ethanolamine utilization in Bifidobacterium pseudocatenulatum DSM 20438 = JCM 1200 = LMG 10505
Subsystem of Generated by homology with MetaCyc database (JunGeng/Microbiota-D3), a genome-scale metabolic model of Bifidobacterium pseudocatenulatum DSM 20438 = JCM 1200 = LMG 10505. It holds 4 reactions and 3 genes.

reaction | equation | compartment | EC | gene rule | PMID
ALCOHOL-DEHYDROG-RXN: alcohol dehydrogenase;ethanol dehydrogenase;NAD-dependent alcohol dehydrogenase;ethanol:NAD+ oxidoreductase | ethanol + NAD+ <=> acetaldehyde + NADH + H+ | system | 1.1.1.1 | adhE [WP_004220022.1] | -
ACETALD-DEHYDROG-RXN: acetaldehyde dehydrogenase (acylating);acetaldehyde dehydrogenase (acetylating);acylating aldehyde dehydrogenase | acetaldehyde + CoA + NAD+ <=> acetyl-CoA + NADH + H+ | system | 1.2.1.10 | adhE [WP_004220022.1] | -
PHOSACETYLTRANS-RXN: phosphate acetyltransferase;phosphotransacetylase | acetyl-CoA + phosphate <=> acetyl phosphate + CoA | system | 2.3.1.8 | pta [WP_004221673.1] | -
ACETATEKIN-RXN: acetate kinase | acetate + ATP <=> acetyl phosphate + ADP | system | 2.7.2.1 | BBPC_RS04000 [WP_004221674.1] | -